EMBL GEMs Bacillus amyloliquefaciens DSM 7: Glycolysis / Gluconeogenesis
Organism: Bacillus amyloliquefaciens DSM 7
20 reactions and 27 genes.
The model file names no subsystems; reactions are grouped by the subsystem or pathway that their identifiers have in BiGG, VMH, KEGG or MetaCyc, so a group may be only a fragment of its pathway.

1. Alcohol dehydrogenase (ethanol, NADP), EC 1.1.1.1, 1.1.1.184, 1.1.1.2
   Ethanol + NADP+ <=> Acetaldehyde + H+ + NADPH  (cytosol)
   Genes: WP_013351129.1 or WP_013351140.1

2. Enolase, EC 4.2.1.11
   D-Glycerate 2-phosphate <=> H2O + Phosphoenolpyruvate  (cytosol)
   Genes: eno

3. Pyruvate kinase, EC 2.7.1.40
   ADP + H+ + Phosphoenolpyruvate => ATP + Pyruvate  (cytosol)
   Genes: WP_013351149.1 or WP_013353160.1

4. L-lactate dehydrogenase, EC 1.1.1.27
   L-Lactate + NAD+ <=> H+ + NADH + Pyruvate  (cytosol)
   Genes: WP_013350942.1

5. Pyruvate dehydrogenase, EC 2.3.1.12
   CoA + NAD+ + Pyruvate => Acetyl-CoA + CO2 + NADH  (cytosol)
   Genes: WP_013352119.1 and WP_013352120.1 and WP_013352121.1 and WP_013352122.1

6. Phosphoenolpyruvate synthase, EC 2.7.9.2
   ATP + H2O + Pyruvate => AMP + 2 H+ + Phosphoenolpyruvate + Phosphate  (cytosol)
   Genes: WP_013352379.1

7. Glycine-cleavage complex, EC 1.8.1.4
   NAD+ + Dihydrolipolprotein => H+ + NADH + Lipoylprotein  (cytosol)
   Genes: WP_013353236.1

8. Phosphoglycerate mutase, EC 5.4.2.12
   D-Glycerate 2-phosphate <=> 3-Phospho-D-glycerate  (cytosol)
   Genes: WP_013351735.1 or WP_013352488.1

9. Fructose-bisphosphate aldolase, EC 4.1.2.13
   D-Fructose 1,6-bisphosphate <=> Dihydroxyacetone phosphate + Glyceraldehyde 3-phosphate  (cytosol)
   Genes: WP_013353932.1 or WP_013354153.1

10. Triose-phosphate isomerase, EC 5.3.1.1
   Dihydroxyacetone phosphate <=> Glyceraldehyde 3-phosphate  (cytosol)
   Genes: WP_013353661.1

11. Glyceraldehyde-3-phosphate dehydrogenase, EC 1.2.1.59
   Glyceraldehyde 3-phosphate + NAD+ + Phosphate <=> 3-Phospho-D-glyceroyl phosphate + H+ + NADH  (cytosol)
   Genes: gap

12. Glyceraldehyde-3-phosphate dehydrogenase (NAD(P)+) (phosphorylating), EC 1.2.1.59
   3-Phospho-D-glyceroyl phosphate + H+ + NADPH => Glyceraldehyde 3-phosphate + NADP+ + Phosphate  (cytosol)
   Genes: WP_013353146.1

13. Fructose-bisphosphatase, EC 3.1.3.11
   D-Fructose 1,6-bisphosphate + H2O => D-Fructose 6-phosphate + Phosphate  (cytosol)
   Genes: WP_013353929.1 or WP_013354186.1

14. Phosphofructokinase, EC 2.7.1.11
   ATP + D-Fructose 6-phosphate => ADP + D-Fructose 1,6-bisphosphate + H+  (cytosol)
   Genes: WP_013353161.1

15. Glucose-6-phosphate isomerase, EC 5.3.1.9
   D-Glucose 6-phosphate <=> D-Fructose 6-phosphate  (cytosol)
   Genes: WP_013353362.1

16. Glucose-6-phosphate phosphatase, EC 3.1.3.9
   D-Glucose 6-phosphate + H2O => D-Glucose + Phosphate  (cytosol)
   Genes: WP_013352988.1

17. Hexokinase (D-glucose:ATP), EC 2.7.1.2
   ATP + D-Glucose => ADP + D-Glucose 6-phosphate + H+  (cytosol)
   Genes: WP_013352882.1

18. Glycogen phosphorylase
   Glycogen + Phosphate => D-Glucose 1-phosphate  (cytosol)

19. Glucose-1-phosphate adenylyltransferase, EC 2.7.7.27
   ATP + D-Glucose 1-phosphate + H+ => ADPglucose + Diphosphate  (cytosol)
   Genes: WP_013352463.1

20. Glycogen synthase (ADPGlc), EC 2.4.1.21
   ADPglucose => ADP + Glycogen + H+  (cytosol)
   Genes: WP_013352659.1